Cardiolipin Biosynthesis CL(20:2(11Z,14Z)/20:3(11Z,14Z,17Z)/22:5(7Z,10Z,13Z,16Z,19Z)/18:4(6Z,9Z,12Z,15Z)) (SMP0332957)

Organism: Mus musculus
Category: Metabolite Pathway / Metabolic

Description:
Cardiolipin (CL) is an important component of the inner mitochondrial membrane where it constitutes about 20% of the total lipid composition. It is essential for the optimal function of numerous enzymes that are involved in mitochondrial energy metabolism (Wikipedia). Cardiolipin biosynthesis occurs mainly in the mitochondria, but there also exists an alternative synthesis route for CDP-diacylglycerol that takes place in the endoplasmic reticulum. This second route may supplement this pathway. All membrane-localized enzymes are coloured dark green in the image. First, dihydroxyacetone phosphate (or glycerone phosphate) from glycolysis is used by the cytosolic enzyme glycerol-3-phosphate dehydrogenase [NAD(+)] to synthesize sn-glycerol 3-phosphate. Second, the mitochondrial outer membrane enzyme glycerol-3-phosphate acyltransferase esterifies an acyl-group to the sn-1 position of sn-glycerol 3-phosphate to form 1-acyl-sn-glycerol 3-phosphate (lysophosphatidic acid or LPA). Third, the enzyme 1-acyl-sn-glycerol-3-phosphate acyltransferase converts LPA into phosphatidic acid (PA or 1,2-diacyl-sn-glycerol 3-phosphate) by esterifying an acyl-group to the sn-2 position of the glycerol backbone. PA is then transferred to the inner mitochondrial membrane to continue cardiolipin synthesis. Fourth, magnesium-dependent phosphatidate cytidylyltransferase catalyzes the conversion of PA into CDP-diacylglycerol. Fifth, CDP-diacylglycerol--glycerol-3-phosphate 3-phosphatidyltransferase synthesizes phosphatidylglycerophosphate (PGP). Sixth, phosphatidylglycerophosphatase and protein-tyrosine phosphatase dephosphorylates PGP to form phosphatidylglycerol (PG). Last, cardiolipin synthase catalyzes the synthesis of cardiolipin by transferring a phosphatidyl group from a second CDP-diacylglycerol to PG. It requires a divalent metal cation cofactor.

References:
PMID 3027100, PMID 3755721, PMID 3015943, PMID 1721057, PMID 16682971, PMID 16141072